One subsystem of blankName (saracardoso/Metabolic_Models), a genome-scale metabolic model of Homo sapiens: 4034 reactions and 586 genes (part 3 of 22).

295. MAR08551
   HCO3- [cytosol] + leukotriene C4 [extracellular] -> HCO3- [extracellular] + leukotriene C4 [cytosol]
   Genes: SLCO1B3 or SLCO1B1
   MetaNetX MNXR101046

296. Leukotriene Transport by ABCa8
   ATP [cytosol] + H2O [cytosol] + leukotriene C4 [extracellular] -> ADP [cytosol] + H+ [cytosol] + leukotriene C4 [cytosol] + Pi [cytosol]
   Genes: ABCA8
   Rhea 65961, 65960 Closed in the default model.

297. MAR06104
   bilirubin-bisglucuronoside [extracellular] + GSH [cytosol] + HCO3- [cytosol] -> bilirubin-bisglucuronoside [cytosol] + GSH [extracellular] + HCO3- [extracellular]
   Genes: SLCO1B1
   Evidence: PMID 11076394, 11076396, 14579113
   MetaNetX MNXR106096 Closed in the default model.

298. MAR06250
   bilirubin-bisglucuronoside [cytosol] <-> bilirubin-bisglucuronoside [extracellular]
   Genes: SLC22A10
   Evidence: PMID 12883891, 12856180, 11023036, 1554704, 18021224, 4553030, 793184, 8725559, 8781017, 12739169
   MetaNetX MNXR96253

299. MAR06136
   bilirubin-bisglucuronoside [extracellular] + glutathionyl-leukotriene C4 [cytosol] + HCO3- [cytosol] -> bilirubin-bisglucuronoside [cytosol] + glutathionyl-leukotriene C4 [extracellular] + HCO3- [extracellular]
   Genes: SLCO1B1
   Evidence: PMID 14579113, 11076396
   MetaNetX MNXR106127 Closed in the default model.

300. Glucuronidated Compound Transport
   bilirubin-bisglucuronoside [cytosol] <-> bilirubin-bisglucuronoside [endoplasmic reticulum]
   MetaNetX MNXR96253

301. MAR01895
   ATP [endoplasmic reticulum] + bilirubin-bisglucuronoside [endoplasmic reticulum] + H2O [endoplasmic reticulum] -> ADP [endoplasmic reticulum] + bilirubin-bisglucuronoside [extracellular] + H+ [endoplasmic reticulum] + Pi [endoplasmic reticulum]
   Genes: ABCC2 or ABCC1 or ABCC3
   Evidence: PMID 16983557, 16847695
   MetaNetX MNXR96252 Closed in the default model.

302. MAR06137
   bilirubin-bisglucuronoside [extracellular] + HCO3- [cytosol] + S-glutathionyl-2-4-dinitrobenzene [cytosol] -> bilirubin-bisglucuronoside [cytosol] + HCO3- [extracellular] + S-glutathionyl-2-4-dinitrobenzene [extracellular]
   Genes: SLCO1B1
   Evidence: PMID 14579113, 11076396
   MetaNetX MNXR106128 Closed in the default model.

303. MAR06138
   bilirubin-bisglucuronoside [extracellular] + HCO3- [cytosol] + S-glutathionyl-ethacrynic acid [cytosol] -> bilirubin-bisglucuronoside [cytosol] + HCO3- [extracellular] + S-glutathionyl-ethacrynic acid [extracellular]
   Genes: SLCO1B1
   Evidence: PMID 14579113, 11076396
   MetaNetX MNXR106129 Closed in the default model.

304. MAR08631
   bilirubin-bisglucuronoside [extracellular] + HCO3- [cytosol] -> bilirubin-bisglucuronoside [cytosol] + HCO3- [extracellular]
   Genes: SLCO1B1
   MetaNetX MNXR96251 Closed in the default model.

305. MAR06105
   GSH [cytosol] + HCO3- [cytosol] + thromboxane B2 [extracellular] -> GSH [extracellular] + HCO3- [extracellular] + thromboxane B2 [cytosol]
   Genes: SLCO1B1
   Evidence: PMID 11076394, 11076396, 14579113
   MetaNetX MNXR106097 Closed in the default model.

306. MAR06253
   thromboxane B2 [cytosol] <-> thromboxane B2 [extracellular]
   Genes: SLC22A10
   Evidence: PMID 12883891, 12856180, 11023036, 1554704, 18021224, 4553030, 793184, 8725559, 8781017, 12739169
   Rhea 50995, 50992; MetaNetX MNXR106236

307. MAR06145
   glutathionyl-leukotriene C4 [cytosol] + HCO3- [cytosol] + thromboxane B2 [extracellular] -> glutathionyl-leukotriene C4 [extracellular] + HCO3- [extracellular] + thromboxane B2 [cytosol]
   Genes: SLCO1B1
   Evidence: PMID 14579113, 11076396
   MetaNetX MNXR106136 Closed in the default model.

308. Transport of Thromboxane B2
   thromboxane B2 [cytosol] -> thromboxane B2 [endoplasmic reticulum]
   Rhea 50995, 50992; MetaNetX MNXR106236 Closed in the default model.

309. Transport of Thromboxane B2
   ATP [cytosol] + H2O [cytosol] + thromboxane B2 [cytosol] -> ADP [cytosol] + H+ [cytosol] + Pi [cytosol] + thromboxane B2 [extracellular]
   Evidence: PMID 15070098
   MetaNetX MNXR163125 Closed in the default model.

310. MAR06146
   HCO3- [cytosol] + S-glutathionyl-2-4-dinitrobenzene [cytosol] + thromboxane B2 [extracellular] -> HCO3- [extracellular] + S-glutathionyl-2-4-dinitrobenzene [extracellular] + thromboxane B2 [cytosol]
   Genes: SLCO1B1
   Evidence: PMID 14579113, 11076396
   MetaNetX MNXR106137 Closed in the default model.

311. MAR06147
   HCO3- [cytosol] + S-glutathionyl-ethacrynic acid [cytosol] + thromboxane B2 [extracellular] -> HCO3- [extracellular] + S-glutathionyl-ethacrynic acid [extracellular] + thromboxane B2 [cytosol]
   Genes: SLCO1B1
   Evidence: PMID 14579113, 11076396
   MetaNetX MNXR106138 Closed in the default model.

312. MAR06106
   GSH [cytosol] + HCO3- [cytosol] + leukotriene E4 [extracellular] -> GSH [extracellular] + HCO3- [extracellular] + leukotriene E4 [cytosol]
   Genes: SLCO1B1
   Evidence: PMID 11076394, 11076396, 14579113
   MetaNetX MNXR106098 Closed in the default model.

313. MAR01086
   leukotriene E4 [cytosol] <-> leukotriene E4 [extracellular]
   Genes: SLC22A10
   Evidence: PMID 12883891, 12856180, 11023036, 1554704, 18021224, 4553030, 793184, 8725559, 8781017, 12739169

314. MAR06154
   glutathionyl-leukotriene C4 [cytosol] + HCO3- [cytosol] + leukotriene E4 [extracellular] -> glutathionyl-leukotriene C4 [extracellular] + HCO3- [extracellular] + leukotriene E4 [cytosol]
   Genes: SLCO1B1
   Evidence: PMID 14579113, 11076396
   MetaNetX MNXR106145 Closed in the default model.

315. MAR01286
   leukotriene E4 [cytosol] -> leukotriene E4 [peroxisome]

316. MAR01089
   leukotriene E4 [cytosol] <-> leukotriene E4 [nucleus]

317. MAR06155
   HCO3- [cytosol] + leukotriene E4 [extracellular] + S-glutathionyl-2-4-dinitrobenzene [cytosol] -> HCO3- [extracellular] + leukotriene E4 [cytosol] + S-glutathionyl-2-4-dinitrobenzene [extracellular]
   Genes: SLCO1B1
   Evidence: PMID 14579113, 11076396
   MetaNetX MNXR106146 Closed in the default model.

318. MAR06156
   HCO3- [cytosol] + leukotriene E4 [extracellular] + S-glutathionyl-ethacrynic acid [cytosol] -> HCO3- [extracellular] + leukotriene E4 [cytosol] + S-glutathionyl-ethacrynic acid [extracellular]
   Genes: SLCO1B1
   Evidence: PMID 14579113, 11076396
   MetaNetX MNXR106147 Closed in the default model.

319. MAR06107
   bilirubin-monoglucuronoside [extracellular] + GSH [cytosol] + HCO3- [cytosol] -> bilirubin-monoglucuronoside [cytosol] + GSH [extracellular] + HCO3- [extracellular]
   Genes: SLCO1B1
   Evidence: PMID 11076394, 11076396, 14579113
   MetaNetX MNXR106099 Closed in the default model.

320. MAR06258
   bilirubin-monoglucuronoside [cytosol] <-> bilirubin-monoglucuronoside [extracellular]
   Genes: SLC22A10
   Evidence: PMID 12883891, 12856180, 11023036, 1554704, 18021224, 4553030, 793184, 8725559, 8781017, 12739169
   MetaNetX MNXR96257

321. MAR06160
   bilirubin-monoglucuronoside [extracellular] + glutathionyl-leukotriene C4 [cytosol] + HCO3- [cytosol] -> bilirubin-monoglucuronoside [cytosol] + glutathionyl-leukotriene C4 [extracellular] + HCO3- [extracellular]
   Genes: SLCO1B1
   Evidence: PMID 14579113, 11076396
   MetaNetX MNXR106151 Closed in the default model.

322. MAR08633
   ATP [cytosol] + bilirubin-monoglucuronoside [cytosol] + H2O [cytosol] -> ADP [cytosol] + bilirubin-monoglucuronoside [extracellular] + H+ [cytosol] + Pi [cytosol]
   Genes: ABCC1
   MetaNetX MNXR96256

323. MAR06161
   bilirubin-monoglucuronoside [extracellular] + HCO3- [cytosol] + S-glutathionyl-2-4-dinitrobenzene [cytosol] -> bilirubin-monoglucuronoside [cytosol] + HCO3- [extracellular] + S-glutathionyl-2-4-dinitrobenzene [extracellular]
   Genes: SLCO1B1
   Evidence: PMID 14579113, 11076396
   MetaNetX MNXR106152 Closed in the default model.

324. Glucuronidated Compound Transport
   bilirubin-monoglucuronoside [cytosol] -> bilirubin-monoglucuronoside [endoplasmic reticulum]
   MetaNetX MNXR96257 Closed in the default model.

325. MAR01897
   ATP [endoplasmic reticulum] + bilirubin-monoglucuronoside [endoplasmic reticulum] + H2O [endoplasmic reticulum] -> ADP [endoplasmic reticulum] + bilirubin-monoglucuronoside [extracellular] + H+ [endoplasmic reticulum] + Pi [endoplasmic reticulum]
   Genes: ABCC2 or ABCC1
   Evidence: PMID 16983557, 16847695 Closed in the default model.

326. MAR06162
   bilirubin-monoglucuronoside [extracellular] + HCO3- [cytosol] + S-glutathionyl-ethacrynic acid [cytosol] -> bilirubin-monoglucuronoside [cytosol] + HCO3- [extracellular] + S-glutathionyl-ethacrynic acid [extracellular]
   Genes: SLCO1B1
   Evidence: PMID 14579113, 11076396
   MetaNetX MNXR106153 Closed in the default model.

327. MAR08632
   bilirubin-monoglucuronoside [extracellular] + HCO3- [cytosol] -> bilirubin-monoglucuronoside [cytosol] + HCO3- [extracellular]
   Genes: SLCO1B3 or SLCO1B1
   MetaNetX MNXR96255 Closed in the default model.

328. MAR06243
   serotonin [cytosol] -> serotonin [extracellular]
   Genes: SLC22A2 or SLC22A3 or SLC29A4 or SLC22A1
   Evidence: PMID 12883891
   MetaNetX MNXR104538 Closed in the default model.

329. MAR06215
   GSH [cytosol] + HCO3- [cytosol] + serotonin [extracellular] -> GSH [extracellular] + HCO3- [extracellular] + serotonin [cytosol]
   Genes: SLCO1A2 and SLCO1B3
   Evidence: PMID 14579113
   MetaNetX MNXR106207 Closed in the default model.

330. MAR06244
   2 K+ [cytosol] + 2 Na+ [extracellular] + serotonin [extracellular] -> 2 K+ [extracellular] + 2 Na+ [cytosol] + serotonin [cytosol]
   Genes: SLC6A4

331. MAR09612
   Na+ [extracellular] + serotonin [extracellular] -> Na+ [cytosol] + serotonin [cytosol] Closed in the default model.

332. Serotonin Transport by Ent4
   H+ [extracellular] + serotonin [extracellular] -> H+ [cytosol] + serotonin [cytosol]
   Genes: SLC29A4 Closed in the default model.

333. MAR06241
   noradrenaline [cytosol] <-> noradrenaline [extracellular]
   Genes: SLC22A2 or SLC22A3 or SLC29A4 or SLC22A1
   Evidence: PMID 12883891
   MetaNetX MNXR102019

334. MAR06214
   GSH [cytosol] + HCO3- [cytosol] + noradrenaline [extracellular] -> GSH [extracellular] + HCO3- [extracellular] + noradrenaline [cytosol]
   Genes: SLCO1A2 and SLCO1B3
   Evidence: PMID 14579113
   MetaNetX MNXR106206 Closed in the default model.

335. MAR07637
   2 ATP [cytosol] + 2 H2O [cytosol] + 3 noradrenaline [cytosol] -> 2 ADP [cytosol] + 2 H+ [cytosol] + 3 noradrenaline [extracellular] + 2 Pi [cytosol]
   Genes: SLC18A1 or SLC18A2
   MetaNetX MNXR102017 Closed in the default model.

336. MAR06242
   2 Na+ [extracellular] + noradrenaline [extracellular] -> 2 Na+ [cytosol] + noradrenaline [cytosol]
   Genes: SLC6A2 or SLC6A3 Closed in the default model.

337. Secretion of Noradrenaline  via Secretory Vesicle (ATP Driven), EC 2.7.7.18
   ATP [cytosol] + H2O [cytosol] + noradrenaline [cytosol] -> ADP [cytosol] + H+ [cytosol] + noradrenaline [extracellular] + Pi [cytosol]
   Genes: SLC18A1 or SLC18A2
   Evidence: PMID 12827358, 15383652
   MetaNetX MNXR102017 Closed in the default model.

338. MAR09615
   Na+ [extracellular] + noradrenaline [extracellular] -> Na+ [cytosol] + noradrenaline [cytosol]
   Genes: SLC6A2 or SLC6A3 Closed in the default model.

339. MAR06530
   chloride [extracellular] + 2 sulfate [cytosol] -> chloride [cytosol] + 2 sulfate [extracellular]
   Genes: SLC26A6

340. MAR07699
   2 Na+ [extracellular] + sulfate [extracellular] -> 2 Na+ [cytosol] + sulfate [cytosol]
   Genes: SLC13A1 or SLC13A4
   MetaNetX MNXR104467 Closed in the default model.

341. MAR04863
   succinate [cytosol] + sulfate [mitochondria] <-> succinate [mitochondria] + sulfate [cytosol]
   Genes: SLC25A10
   Evidence: PMID 14598172, 10585886, 4424886, 4441366, 5099217, 8329439
   MetaNetX MNXR105395

342. MAR04864
   succinate [cytosol] + sulfite [mitochondria] <-> succinate [mitochondria] + sulfite [cytosol]
   Genes: SLC25A10
   Evidence: PMID 14598172, 10585886, 4424886, 4441366, 5099217, 8329439
   MetaNetX MNXR105396

343. MAR03951
   Na+ [cytosol] + sulfite [cytosol] -> Na+ [extracellular] + sulfite [extracellular] Closed in the default model.

344. Transport of Methylmalonate, Antiport with Sulphite
   methylmalonate [cytosol] + sulfite [extracellular] <-> sulfite [cytosol] + methylmalonate [extracellular]
   Evidence: PMID 18213522

345. Transport of Methylmalonate, Antiport with Sulphate
   methylmalonate [cytosol] + sulfate [extracellular] <-> sulfate [cytosol] + methylmalonate [extracellular]
   Evidence: PMID 18213522

346. Transport of Methylmalonate, Antiport with Thio-Sulphate
   methylmalonate [cytosol] + thiosulfate [extracellular] <-> thiosulfate [cytosol] + methylmalonate [extracellular]
   Evidence: PMID 18213522

347. MAR06522
   malate [cytosol] + thiosulfate [mitochondria] <-> malate [mitochondria] + thiosulfate [cytosol]
   Genes: SLC25A10
   MetaNetX MNXR101357

348. MAR03949
   malate [mitochondria] + OAA [cytosol] -> malate [cytosol] + OAA [mitochondria]
   MetaNetX MNXR101346 Closed in the default model.

349. MAR04865
   malate [cytosol] + Pi [mitochondria] -> malate [mitochondria] + Pi [cytosol]
   Genes: SLC25A10
   Evidence: PMID 14598172, 10585886, 4424886, 4441366, 5099217, 8329439
   MetaNetX MNXR101374

350. MAR04867
   malate [cytosol] + sulfate [mitochondria] <-> malate [mitochondria] + sulfate [cytosol]
   Genes: SLC25A10
   Evidence: PMID 14598172, 10585886, 4424886, 4441366, 5099217, 8329439
   MetaNetX MNXR101349

351. MAR04868
   malate [cytosol] + sulfite [mitochondria] <-> malate [mitochondria] + sulfite [cytosol]
   Genes: SLC25A10
   Evidence: PMID 14598172, 10585886, 4424886, 4441366, 5099217, 8329439
   MetaNetX MNXR101348

352. MAR04184, EC 1.8.2.1
   2 ferricytochrome C [mitochondria] + H2O [cytosol] + sulfite [cytosol] -> 2 ferrocytochrome C [mitochondria] + 2 H+ [cytosol] + sulfate [cytosol]
   Genes: SUOX
   Evidence: PMID 17459792
   KEGG R00528; MetaNetX MNXR106563

353. MAR04871
   malonate [cytosol] + sulfate [mitochondria] <-> malonate [mitochondria] + sulfate [cytosol]
   Genes: SLC25A10
   Evidence: PMID 14598172, 10585886, 4424886, 4441366, 5099217, 8329439
   MetaNetX MNXR105398

354. MAR04872
   malonate [cytosol] + sulfite [mitochondria] <-> malonate [mitochondria] + sulfite [cytosol]
   Genes: SLC25A10
   Evidence: PMID 14598172, 10585886, 4424886, 4441366, 5099217, 8329439
   MetaNetX MNXR105399

355. MAR07770
   sulfate [cytosol] <-> sulfate [lysosome]
   Rhea 34986, 34983; MetaNetX MNXR104469

356. Active Transport, EC 4.1.3.6
   ATP [cytosol] + H2O [cytosol] + sulfate [cytosol] -> ADP [cytosol] + H+ [cytosol] + Pi [cytosol] + sulfate [extracellular]
   Evidence: PMID 15297262
   Rhea 10193, 10192; MetaNetX MNXR105437 Closed in the default model.

357. MAR07700
   3 Na+ [extracellular] + sulfate [extracellular] -> 3 Na+ [cytosol] + sulfate [cytosol]
   Genes: SLC13A1
   MetaNetX MNXR104468 Closed in the default model.

358. Transport of 5-Hydroxyindoleacetate
   sulfate [cytosol] + 5-hydroxyindoleacetate [extracellular] <-> 5-hydroxyindoleacetate [cytosol] + sulfate [extracellular]
   Genes: SLC4A1

359. MAR08736
   oxalate [cytosol] + 2 sulfate [extracellular] -> oxalate [extracellular] + 2 sulfate [cytosol]
   Genes: SLC26A6
   MetaNetX MNXR104465 Closed in the default model.

360. MAR07902
   2 HCO3- [cytosol] + oxalate [extracellular] -> 2 HCO3- [extracellular] + oxalate [cytosol]
   Genes: SLC26A3 or SLC26A1 or SLC26A2
   MetaNetX MNXR102235 Closed in the default model.

361. MAR06531
   2 chloride [extracellular] + oxalate [cytosol] -> 2 chloride [cytosol] + oxalate [extracellular]
   Genes: SLC26A6

362. MAR06331
   oxalate [cytosol] + Pi [mitochondria] -> oxalate [mitochondria] + Pi [cytosol]
   Genes: SLC25A10
   Evidence: PMID 14598172, 10585886, 4424886, 4441366, 5099217, 8329439
   MetaNetX MNXR106293

363. Transport of Quinolinic Acid
   sulfate [cytosol] + quinolinate [extracellular] <-> quinolinate [cytosol] + sulfate [extracellular]
   Genes: SLC22A6

364. MAR09590
   2 H+ [extracellular] + sulfate [extracellular] -> 2 H+ [cytosol] + sulfate [cytosol]
   Genes: SLC26A1 or SLC26A2 Closed in the default model.

365. Transport of L-Malate
   malate [extracellular] <-> malate [cytosol]
   MetaNetX MNXR101367

366. Folate Transport by OATP
   folate [extracellular] + HCO3- [cytosol] -> folate [cytosol] + HCO3- [extracellular]
   Genes: SLCO1A2 or SLCO1B1 Closed in the default model.

367. MAR07685
   hydroxide [extracellular] + THF [cytosol] <-> hydroxide [cytosol] + THF [extracellular]
   Genes: SLC19A1
   Evidence: PMID 9602167
   MetaNetX MNXR104811

368. MAR07686
   hydroxide [cytosol] + thiamin-P [extracellular] <-> hydroxide [extracellular] + thiamin-P [cytosol]
   Genes: SLC19A1
   Evidence: PMID 9602167
   MetaNetX MNXR104822

369. MAR07687
   3 hydroxide [extracellular] + thiamin-PPP [cytosol] -> 3 hydroxide [cytosol] + thiamin-PPP [extracellular]
   Genes: SLC19A1
   Evidence: PMID 9602167
   MetaNetX MNXR104826

370. Hydroxyprogesterone Transport, Antiport
   20alpha-hydroxy-4-pregnen-3-one [extracellular] + hydroxide [cytosol] <-> 20alpha-hydroxy-4-pregnen-3-one [cytosol] + hydroxide [extracellular]
   Genes: SLC19A1
   Evidence: PMID 17687501

371. MAR07977
   20alpha-hydroxy-4-pregnen-3-one [cytosol] -> 20alpha-hydroxy-4-pregnen-3-one [extracellular]
   MetaNetX MNXR95899 Closed in the default model.

372. Hydroxyprogesterone Transport, Active
   20alpha-hydroxy-4-pregnen-3-one [extracellular] + ATP [cytosol] + H2O [cytosol] + Na+ [extracellular] -> 20alpha-hydroxy-4-pregnen-3-one [cytosol] + ADP [cytosol] + H+ [cytosol] + Na+ [cytosol] + Pi [cytosol]
   Evidence: PMID 14980004 Closed in the default model.

373. Transport of Trans-4-Coumarate, Extracellular
   4-coumarate [cytosol] + hydroxide [extracellular] <-> hydroxide [cytosol] + 4-coumarate [extracellular]
   Genes: SLC22A11
   Evidence: PMID 21538853, 17229912

374. Transport by Rfc into Extracellular Space
   hydroxide [cytosol] + 5,10-methylene-THF [extracellular] <-> 5,10-methylene-THF [cytosol] + hydroxide [extracellular]
   Genes: SLC19A1
   Evidence: PMID 12852262

375. MAR03950
   5,10-methylene-THF [cytosol] <-> 5,10-methylene-THF [mitochondria]
   MetaNetX MNXR101630

376. Transport by ABCa11 into Extracellular Space
   5,10-methylene-THF [cytosol] + ATP [cytosol] + H2O [cytosol] -> ADP [cytosol] + H+ [cytosol] + Pi [cytosol] + 5,10-methylene-THF [extracellular]
   Genes: ABCB4 or ABCC2 or ABCC1 or ABCC5 or ABCG2 or ABCC11 or ABCC4
   Evidence: PMID 21568705 Closed in the default model.

377. Transport by Pcet into Extracellular Space
   H+ [extracellular] + 5,10-methylene-THF [extracellular] -> 5,10-methylene-THF [cytosol] + H+ [cytosol]
   Genes: SLC46A1
   Evidence: PMID 24653705, 23609145 Closed in the default model.

378. Transport by Folr into Extracellular Space, EC 3.6.3.44
   5,10-methylene-THF [extracellular] -> 5,10-methylene-THF [cytosol]
   Genes: FOLR1 or FOLR3 or FOLR2
   Evidence: PMID 21568705 Closed in the default model.

379. Thiamine Monophosphate Transport in via Anion Antiport
   H2O [cytosol] + thiamin-P [extracellular] <-> H2O [extracellular] + thiamin-P [cytosol]
   Genes: SLC19A1
   Evidence: PMID 10542220, 14770311
   MetaNetX MNXR104822

380. Thiamine Monophosphate Transport, Mitochondrial
   H2O [mitochondria] + thiamin-P [cytosol] -> H2O [cytosol] + thiamin-P [mitochondria]
   Evidence: PMID 12014993, 9755848
   MetaNetX MNXR104822 Closed in the default model.

381. Tetrahydrofolate Transport via Anion Antiport
   H2O [cytosol] + THF [extracellular] <-> H2O [extracellular] + THF [cytosol]
   Genes: SLC19A1
   Evidence: PMID 11375437, 14770311
   MetaNetX MNXR104811

382. MAR03952
   THF [cytosol] -> THF [mitochondria]
   MetaNetX MNXR104812 Closed in the default model.

383. MAR08134
   THF [cytosol] -> THF [lysosome]
   MetaNetX MNXR104812 Closed in the default model.

384. MAR06524
   chloride [extracellular] + Na+ [extracellular] -> chloride [cytosol] + Na+ [cytosol]
   Genes: SLC12A3 Closed in the default model.

385. MAR06525
   chloride [extracellular] + HCO3- [cytosol] -> chloride [cytosol] + HCO3- [extracellular]
   Genes: SLC4A1 or CELSR3 or SLC26A4 or SLC26A3 or SLC4A9 or SLC4A3 or SLC4A2 Closed in the default model.

386. MAR06526
   2 chloride [extracellular] + Na+ [extracellular] + NH4+ [extracellular] -> 2 chloride [cytosol] + Na+ [cytosol] + NH4+ [cytosol]
   Genes: SLC12A2 or SLC12A1

387. MAR06527
   chloride [extracellular] + NH4+ [extracellular] -> chloride [cytosol] + NH4+ [cytosol]
   Genes: SLC12A7 or SLC12A4 or SLC12A6

388. MAR06529
   chloride [extracellular] + 2 formate [cytosol] -> chloride [cytosol] + 2 formate [extracellular]
   Genes: SLC26A4 Closed in the default model.

389. MAR06038
   formate [extracellular] + L-lactate [cytosol] -> formate [cytosol] + L-lactate [extracellular]
   Genes: SLC16A8 or SLC16A6 or SLC16A7 or SLC16A3 or SLC16A1 or SLC16A4 or SLC16A5
   Evidence: PMID 12739169
   MetaNetX MNXR106019 Closed in the default model.

390. MAR06040
   formate [cytosol] + retinoate [extracellular] <-> formate [extracellular] + retinoate [cytosol]
   Genes: SLC16A8 or SLC16A6 or SLC16A7 or SLC16A3 or SLC16A1 or SLC16A4 or SLC16A5
   Evidence: PMID 12739169
   MetaNetX MNXR106021

391. MAR06041
   (R)-3-hydroxybutanoate [cytosol] + formate [extracellular] -> (R)-3-hydroxybutanoate [extracellular] + formate [cytosol]
   Genes: SLC16A8 or SLC16A6 or SLC16A7 or SLC16A3 or SLC16A1 or SLC16A4 or SLC16A5
   Evidence: PMID 12739169
   MetaNetX MNXR106022 Closed in the default model.

392. MAR08670
   2 chloride [extracellular] + formate [cytosol] -> 2 chloride [cytosol] + formate [extracellular]
   Genes: SLC26A6
   MetaNetX MNXR96763 Closed in the default model.

393. MAR04944
   formate [cytosol] <-> formate [mitochondria]
   Genes: SLC19A1
   Evidence: PMID 11300510, 16171773, 18288723, 3768436, 911815
   Rhea 29682, 29679; MetaNetX MNXR99620

394. MAR08871
   formate [cytosol] <-> formate [nucleus]
   Rhea 29682, 29679; MetaNetX MNXR99625

395. MAR04942
   formate [cytosol] <-> formate [endoplasmic reticulum]
   Genes: SLC19A1
   Evidence: PMID 11300510, 16171773, 18288723, 3768436, 911815
   Rhea 29682, 29679; MetaNetX MNXR99620

396. MAR08721
   retinoate [cytosol] -> retinoate [extracellular]
   MetaNetX MNXR103426 Closed in the default model.

397. MAR06013
   2-hydroxybutyrate [cytosol] + retinoate [extracellular] -> 2-hydroxybutyrate [extracellular] + retinoate [cytosol]
   Genes: SLC16A8 or SLC16A6 or SLC16A7 or SLC16A3 or SLC16A1 or SLC16A4 or SLC16A5
   Evidence: PMID 12739169
   MetaNetX MNXR105994 Closed in the default model.

398. MAR08722
   retinoate [cytosol] -> retinoate [endoplasmic reticulum]
   MetaNetX MNXR103426

399. MAR06020
   pyruvate [cytosol] + retinoate [extracellular] -> pyruvate [extracellular] + retinoate [cytosol]
   Genes: SLC16A8 or SLC16A6 or SLC16A7 or SLC16A3 or SLC16A1 or SLC16A4 or SLC16A5
   Evidence: PMID 12739169
   MetaNetX MNXR106001 Closed in the default model.

400. MAR04928
   H+ [extracellular] + pyruvate [extracellular] -> H+ [cytosol] + pyruvate [cytosol]
   Genes: SLC16A8 or SLC16A6 or SLC16A7 or SLC16A3 or SLC16A1 or SLC16A4 or SLC16A5
   Evidence: PMID 12739169, 18305372
   Rhea 64721, 64720; MetaNetX MNXR103385 Closed in the default model.

401. MAR04926
   H+ [cytosol] + pyruvate [cytosol] -> H+ [mitochondria] + pyruvate [mitochondria]
   Genes: MPC1 or MPC2 or MPC1L
   Evidence: PMID 12739169, 18305372
   MetaNetX MNXR103385

402. MAR05426
   acetoacetate [cytosol] + pyruvate [mitochondria] -> acetoacetate [mitochondria] + pyruvate [cytosol]
   MetaNetX MNXR105475 Closed in the default model.

403. MAR04930
   H+ [cytosol] + pyruvate [cytosol] <-> H+ [peroxisome] + pyruvate [peroxisome]
   Genes: SLC16A8 or SLC16A6 or SLC16A7 or SLC16A3 or SLC16A1 or SLC16A4 or SLC16A5
   Evidence: PMID 12739169, 18305372
   Rhea 64723, 64720; MetaNetX MNXR103385

404. MAR06017
   propanoate [cytosol] + pyruvate [extracellular] -> propanoate [extracellular] + pyruvate [cytosol]
   Genes: SLC16A8 or SLC16A6 or SLC16A7 or SLC16A3 or SLC16A1 or SLC16A4 or SLC16A5
   Evidence: PMID 12739169
   MetaNetX MNXR105998 Closed in the default model.

405. MAR06032
   acetate [cytosol] + propanoate [extracellular] -> acetate [extracellular] + propanoate [cytosol]
   Genes: SLC16A8 or SLC16A6 or SLC16A7 or SLC16A3 or SLC16A1 or SLC16A4 or SLC16A5
   Evidence: PMID 12739169
   MetaNetX MNXR106013 Closed in the default model.

406. MAR06033
   acetate [extracellular] + L-lactate [cytosol] -> acetate [cytosol] + L-lactate [extracellular]
   Genes: SLC16A8 or SLC16A6 or SLC16A7 or SLC16A3 or SLC16A1 or SLC16A4 or SLC16A5
   Evidence: PMID 12739169
   MetaNetX MNXR106014 Closed in the default model.

407. MAR06034
   acetate [cytosol] + butyrate [extracellular] -> acetate [extracellular] + butyrate [cytosol]
   Genes: SLC16A8 or SLC16A6 or SLC16A7 or SLC16A3 or SLC16A1 or SLC16A4 or SLC16A5
   Evidence: PMID 12739169
   MetaNetX MNXR106015 Closed in the default model.

408. MAR06036
   (R)-3-hydroxybutanoate [cytosol] + acetate [extracellular] -> (R)-3-hydroxybutanoate [extracellular] + acetate [cytosol]
   Genes: SLC16A8 or SLC16A6 or SLC16A7 or SLC16A3 or SLC16A1 or SLC16A4 or SLC16A5
   Evidence: PMID 12739169
   MetaNetX MNXR106017 Closed in the default model.

409. MAR06035
   acetate [cytosol] + retinoate [extracellular] -> acetate [extracellular] + retinoate [cytosol]
   Genes: SLC16A8 or SLC16A6 or SLC16A7 or SLC16A3 or SLC16A1 or SLC16A4 or SLC16A5
   Evidence: PMID 12739169
   MetaNetX MNXR106016 Closed in the default model.

410. MAR05292
   acetate [cytosol] -> acetate [mitochondria]
   Genes: SLC16A12 or SLC16A9 or SLC16A13
   Evidence: PMID 11004451, 911815
   Rhea 27817, 27814; MetaNetX MNXR95429 Closed in the default model.

411. Acetate Mitochondrial Transport via Proton Symport, EC 2.1.1.4
   acetate [cytosol] + H+ [cytosol] <-> acetate [mitochondria] + H+ [mitochondria]
   Evidence: PMID 10198029, 15755952
   MetaNetX MNXR95429

412. MAR09679
   acetate [peroxisome] <-> acetate [cytosol]
   Rhea 27817, 27814

413. MAR08496
   acetate [cytosol] <-> acetate [Golgi apparatus]
   Genes: SLC16A12 or SLC16A9 or SLC16A13
   Rhea 27817, 27814; MetaNetX MNXR95431

414. MAR06043
   butyrate [cytosol] + propanoate [extracellular] -> butyrate [extracellular] + propanoate [cytosol]
   Genes: SLC16A8 or SLC16A6 or SLC16A7 or SLC16A3 or SLC16A1 or SLC16A4 or SLC16A5
   Evidence: PMID 12739169
   MetaNetX MNXR106024 Closed in the default model.

415. MAR06048
   butyrate [extracellular] + L-lactate [cytosol] -> butyrate [cytosol] + L-lactate [extracellular]
   Genes: SLC16A8 or SLC16A6 or SLC16A7 or SLC16A3 or SLC16A1 or SLC16A4 or SLC16A5
   Evidence: PMID 12739169
   MetaNetX MNXR106029 Closed in the default model.

416. MAR06051
   butyrate [cytosol] + retinoate [extracellular] -> butyrate [extracellular] + retinoate [cytosol]
   Genes: SLC16A8 or SLC16A6 or SLC16A7 or SLC16A3 or SLC16A1 or SLC16A4 or SLC16A5
   Evidence: PMID 12739169
   MetaNetX MNXR106032 Closed in the default model.

417. MAR06052
   (R)-3-hydroxybutanoate [cytosol] + butyrate [extracellular] -> (R)-3-hydroxybutanoate [extracellular] + butyrate [cytosol]
   Genes: SLC16A8 or SLC16A6 or SLC16A7 or SLC16A3 or SLC16A1 or SLC16A4 or SLC16A5
   Evidence: PMID 12739169
   MetaNetX MNXR106033 Closed in the default model.

418. Butyrate Mitochondrial Transport via Proton Symport, Reversible
   butyrate [cytosol] + H+ [cytosol] <-> H+ [mitochondria] + butyrate [mitochondria]
   Genes: SLC16A1
   MetaNetX MNXR96353

419. Butyrate Transport via Proton Symport, Reversible
   butyrate [extracellular] + H+ [extracellular] <-> butyrate [cytosol] + H+ [cytosol]
   Genes: SLC16A1
   Evidence: PMID 10510291, 11827462, 12739169, 7835905, 8476015, 9508842, 9649795, 9824713
   MetaNetX MNXR96353

420. Butyrate Transport by Smct1
   butyrate [extracellular] + Na+ [extracellular] -> butyrate [cytosol] + Na+ [cytosol]
   Genes: SLC5A8 Closed in the default model.

421. MAR05998
   H+ [extracellular] + L-lactate [extracellular] -> H+ [cytosol] + L-lactate [cytosol]
   Genes: SLC16A8 or SLC16A6 or SLC16A7 or SLC16A3 or SLC16A1 or SLC16A4 or SLC16A5
   Evidence: PMID 12739169, 18305372 Closed in the default model.

422. MAR06018
   L-lactate [cytosol] + pyruvate [extracellular] -> L-lactate [extracellular] + pyruvate [cytosol]
   Genes: SLC16A8 or SLC16A6 or SLC16A7 or SLC16A3 or SLC16A1 or SLC16A4 or SLC16A5
   Evidence: PMID 12739169
   MetaNetX MNXR105999 Closed in the default model.

423. MAR06011
   2-hydroxybutyrate [cytosol] + L-lactate [extracellular] -> 2-hydroxybutyrate [extracellular] + L-lactate [cytosol]
   Genes: SLC16A8 or SLC16A6 or SLC16A7 or SLC16A3 or SLC16A1 or SLC16A4 or SLC16A5
   Evidence: PMID 12739169
   MetaNetX MNXR105992 Closed in the default model.

424. MAR06042
   L-lactate [cytosol] + propanoate [extracellular] -> L-lactate [extracellular] + propanoate [cytosol]
   Genes: SLC16A8 or SLC16A6 or SLC16A7 or SLC16A3 or SLC16A1 or SLC16A4 or SLC16A5
   Evidence: PMID 12739169
   MetaNetX MNXR106023 Closed in the default model.

425. MAR06050
   (R)-3-hydroxybutanoate [cytosol] + L-lactate [extracellular] -> (R)-3-hydroxybutanoate [extracellular] + L-lactate [cytosol]
   Genes: SLC16A8 or SLC16A6 or SLC16A7 or SLC16A3 or SLC16A1 or SLC16A4 or SLC16A5
   Evidence: PMID 12739169
   MetaNetX MNXR106031 Closed in the default model.

426. MAR06049
   L-lactate [cytosol] + retinoate [extracellular] -> L-lactate [extracellular] + retinoate [cytosol]
   Genes: SLC16A8 or SLC16A6 or SLC16A7 or SLC16A3 or SLC16A1 or SLC16A4 or SLC16A5
   Evidence: PMID 12739169
   MetaNetX MNXR106030 Closed in the default model.

427. MAR08515
   L-lactate [extracellular] + Na+ [extracellular] -> L-lactate [cytosol] + Na+ [cytosol]
   Genes: SLC5A8 Closed in the default model.

428. MAR09622
   L-lactate [cytosol] + urate [extracellular] -> L-lactate [extracellular] + urate [cytosol]
   Genes: SLC22A12 Closed in the default model.

429. Transport of 15-Keto-Prostaglandin F2A, Lactate Antiport, EC 3.1.1.4
   L-lactate [extracellular] + 15-Keto-Prostaglandin F2A [cytosol] <-> L-lactate [cytosol] + 15-Keto-Prostaglandin F2A [extracellular]
   Evidence: PMID 11997326

430. MAR05411
   H+ [cytosol] + L-lactate [cytosol] <-> H+ [mitochondria] + L-lactate [mitochondria]
   Genes: SLC16A1
   Evidence: PMID 12811560, 18305372

431. MAR03007
   H+ [cytosol] + L-lactate [cytosol] <-> H+ [peroxisome] + L-lactate [peroxisome]
   Genes: SLC16A1
   Evidence: PMID 12739169, 18305372
   MetaNetX MNXR101277

432. Lactate Transport
   L-lactate [peroxisome] -> L-lactate [cytosol]
   Evidence: PMID 17173541
   MetaNetX MNXR100999 Closed in the default model.

433. Transport of L-Lactate via Diffusion, Mitochondrial, EC 2.3.1.21
   L-lactate [cytosol] -> L-lactate [mitochondria]
   Genes: AQP9
   Evidence: PMID 12096044, 16126913, 9733774
   MetaNetX MNXR100999

434. Transport of Prostaglandin J2, Lactate Antiport
   L-lactate [extracellular] + prostaglandin J2 [cytosol] <-> L-lactate [cytosol] + prostaglandin J2 [extracellular]
   Evidence: PMID 11997326

435. Transport of Prostaglandin E3, Lactate Antiport
   L-lactate [extracellular] + prostaglandin E3 [cytosol] <-> L-lactate [cytosol] + prostaglandin E3 [extracellular]
   Evidence: PMID 11997326

436. Transport of 6-Oxo-Prostaglandin F1Alpha, Lactate Antiport
   6-oxo-prostaglandin F1alpha [cytosol] + L-lactate [extracellular] <-> L-lactate [cytosol] + 6-oxo-prostaglandin F1alpha [extracellular]
   Evidence: PMID 11997326

437. Transport of 15-Deoxy-Pgd2, Antiport with Lactate
   15-deoxy-PGD2 [cytosol] + L-lactate [extracellular] <-> L-lactate [cytosol] + 15-deoxy-PGD2 [extracellular]
   Evidence: PMID 11997326

438. MAR06193
   glutathionyl-leukotriene C4 [cytosol] + HCO3- [cytosol] + prostaglandin E3 [extracellular] -> glutathionyl-leukotriene C4 [extracellular] + HCO3- [extracellular] + prostaglandin E3 [cytosol]
   Genes: SLCO1B1
   Evidence: PMID 14579113, 11076396
   MetaNetX MNXR106184 Closed in the default model.

439. MAR06269
   prostaglandin E3 [cytosol] -> prostaglandin E3 [extracellular]
   Evidence: PMID 12883891, 12856180, 11023036, 1554704, 18021224, 4553030, 793184, 8725559, 8781017, 12739169
   MetaNetX MNXR106248 Closed in the default model.

440. MAR06194
   HCO3- [cytosol] + prostaglandin E3 [extracellular] + S-glutathionyl-2-4-dinitrobenzene [cytosol] -> HCO3- [extracellular] + prostaglandin E3 [cytosol] + S-glutathionyl-2-4-dinitrobenzene [extracellular]
   Genes: SLCO1B1
   Evidence: PMID 14579113, 11076396
   MetaNetX MNXR106185 Closed in the default model.

441. Transport of Prostaglandin E3, Intracellular
   prostaglandin E3 [nucleus] <-> prostaglandin E3 [cytosol]

442. MAR06195
   HCO3- [cytosol] + prostaglandin E3 [extracellular] + S-glutathionyl-ethacrynic acid [cytosol] -> HCO3- [extracellular] + prostaglandin E3 [cytosol] + S-glutathionyl-ethacrynic acid [extracellular]
   Genes: SLCO1B1
   Evidence: PMID 14579113, 11076396
   MetaNetX MNXR106186 Closed in the default model.

443. MAR06234
   GSH [cytosol] + HCO3- [cytosol] + prostaglandin E3 [extracellular] -> GSH [extracellular] + HCO3- [extracellular] + prostaglandin E3 [cytosol]
   Genes: SLCO2A1
   Evidence: PMID 11076394, 11076396, 14579113
   MetaNetX MNXR106226 Closed in the default model.

444. Transport of Prostaglandin A2, Lactate Antiport
   L-lactate [extracellular] + prostaglandin A2 [cytosol] -> L-lactate [cytosol] + prostaglandin A2 [extracellular]
   Evidence: PMID 11997326 Closed in the default model.

445. MAR06167
   HCO3- [cytosol] + prostaglandin A2 [extracellular] + S-glutathionyl-2-4-dinitrobenzene [cytosol] -> HCO3- [extracellular] + prostaglandin A2 [cytosol] + S-glutathionyl-2-4-dinitrobenzene [extracellular]
   Genes: SLCO1B1
   Evidence: PMID 14579113, 11076396
   MetaNetX MNXR106158 Closed in the default model.

446. MAR06260
   prostaglandin A2 [cytosol] -> prostaglandin A2 [extracellular]
   Evidence: PMID 12883891, 12856180, 11023036, 1554704, 18021224, 4553030, 793184, 8725559, 8781017, 12739169
   MetaNetX MNXR106239 Closed in the default model.

447. MAR06168
   HCO3- [cytosol] + prostaglandin A2 [extracellular] + S-glutathionyl-ethacrynic acid [cytosol] -> HCO3- [extracellular] + prostaglandin A2 [cytosol] + S-glutathionyl-ethacrynic acid [extracellular]
   Genes: SLCO1B1
   Evidence: PMID 14579113, 11076396
   MetaNetX MNXR106159 Closed in the default model.

448. MAR06225
   GSH [cytosol] + HCO3- [cytosol] + prostaglandin A2 [extracellular] -> GSH [extracellular] + HCO3- [extracellular] + prostaglandin A2 [cytosol]
   Genes: SLCO2A1
   Evidence: PMID 11076394, 11076396, 14579113
   MetaNetX MNXR106217 Closed in the default model.

449. MAR05446
   ATP [cytosol] + H2O [cytosol] + urate [cytosol] -> ADP [cytosol] + H+ [cytosol] + Pi [cytosol] + urate [extracellular]
   Genes: ABCC4
   Evidence: PMID 16586096
   Rhea 16462, 16461; MetaNetX MNXR105504

450. MAR09198
   urate [extracellular] -> urate [cytosol]
   Genes: SLC2A9
   Rhea 60369, 60368 Closed in the default model.

451. MAR06044
   propanoate [cytosol] + retinoate [extracellular] -> propanoate [extracellular] + retinoate [cytosol]
   Genes: SLC16A8 or SLC16A6 or SLC16A7 or SLC16A3 or SLC16A1 or SLC16A4 or SLC16A5
   Evidence: PMID 12739169
   MetaNetX MNXR106025 Closed in the default model.

452. MAR06045
   (R)-3-hydroxybutanoate [cytosol] + propanoate [extracellular] -> (R)-3-hydroxybutanoate [extracellular] + propanoate [cytosol]
   Genes: SLC16A8 or SLC16A6 or SLC16A7 or SLC16A3 or SLC16A1 or SLC16A4 or SLC16A5
   Evidence: PMID 12739169
   MetaNetX MNXR106026 Closed in the default model.

453. Propionate Transport, Diffusion
   propanoate [cytosol] -> propanoate [mitochondria]
   Evidence: PMID 8135845
   MetaNetX MNXR103094 Closed in the default model.

454. Propionate Transport, Diffusion
   propanoate [extracellular] -> propanoate [cytosol]
   Evidence: PMID 8135845
   MetaNetX MNXR103094 Closed in the default model.

455. Propionate Transport by Smct1
   Na+ [extracellular] + propanoate [extracellular] -> Na+ [cytosol] + propanoate [cytosol]
   Genes: SLC5A8 Closed in the default model.

456. Pyruvate Transport by Smct1
   Na+ [extracellular] + pyruvate [extracellular] -> Na+ [cytosol] + pyruvate [cytosol]
   Genes: SLC5A8 Closed in the default model.

457. MAR06053
   (R)-3-hydroxybutanoate [cytosol] + retinoate [extracellular] -> (R)-3-hydroxybutanoate [extracellular] + retinoate [cytosol]
   Genes: SLC16A8 or SLC16A6 or SLC16A7 or SLC16A3 or SLC16A1 or SLC16A4 or SLC16A5
   Evidence: PMID 12739169
   MetaNetX MNXR106034 Closed in the default model.

458. MAR06532
   2 chloride [extracellular] + HCO3- [cytosol] -> 2 chloride [cytosol] + HCO3- [extracellular]
   Genes: SLC4A8 or SLC4A10 or SLC26A6 Closed in the default model.

459. MAR06534
   chloride [extracellular] + 2 HCO3- [cytosol] -> chloride [cytosol] + 2 HCO3- [extracellular]
   Genes: SLC26A8 or SLC26A7 or SLC26A2 or SLC26A9 Closed in the default model.

460. MAR08671
   chloride [extracellular] + 2 iodide [cytosol] -> chloride [cytosol] + 2 iodide [extracellular]
   Genes: SLC26A4
   MetaNetX MNXR96768

Subsystem: Transport reactions